KBase model GCF_000021285.1: Peptidoglycan biosynthesis
Organism: Thermosipho africanus TCF52B
7 reactions and 5 genes.
The model file names no subsystems; reactions are grouped by the subsystem or pathway that their identifiers have in BiGG, VMH, KEGG or MetaCyc, so a group may be only a fragment of its pathway.

1. Undecaprenyl-diphosphate phosphohydrolase, EC 3.6.1.27
   H2O + Bactoprenyl diphosphate → Phosphate + 2 H+ + Undecaprenylphosphate  (cytosol)
   Genes: THA_RS02240
   KEGG R05627

2. UDPMurAc(oyl-L-Ala-D-gamma-Glu-L-Lys-D-Ala-D-Ala):undecaprenyl-phosphate phospho-N-acetylmuramoyl-pentapeptide-transferase, EC 2.7.8.13
   Undecaprenylphosphate + UDPMurAc(oyl-L-Ala-D-gamma-Glu-L-Lys-D-Ala-D-Ala) ⇌ UMP + MurAc(oyl-L-Ala-D-gamma-Glu-L-Lys-D-Ala-D-Ala)-diphospho- undecaprenol  (cytosol)
   Genes: THA_RS04565
   KEGG R05629

3. UDP-N-acetylmuramoyl-L-alanyl-gamma-D-glutamyl-meso-2,6-diaminopimeloyl-D-alanyl-D-alanine:undecaprenyl-phosphate phospho-N-acetylmuramoyl-pentapeptide-transferase, EC 2.7.8.13
   Undecaprenylphosphate + UDP-N-acetylmuramoyl-L-alanyl-D-glutamyl-6-carboxy-L-lysyl-D-alanyl- D-alanine ⇌ UMP + Undecaprenyl-diphospho-N-acetylmuramoyl-L-alanyl-D-glutamyl-meso-2-6-diaminopimeloyl-D-alanyl-D-alanine  (cytosol)
   Genes: THA_RS04565
   KEGG R05630

4. UDP-N-acetyl-D-glucosamine:undecaprenyl-diphospho-N-acetylmuramoyl-L-alanyl-gamma-D-glutamyl-meso-2,6-diaminopimeloyl-D-alanyl-D-alanine 4-beta-N-acetylglucosaminlytransferase, EC 2.4.1.227
   UDP-N-acetylglucosamine + Undecaprenyl-diphospho-N-acetylmuramoyl-L-alanyl-D-glutamyl-meso-2-6-diaminopimeloyl-D-alanyl-D-alanine ⇌ UDP + Undecaprenyl-diphospho-N-acetylmuramoyl--N-acetylglucosamine-L-ala-D-glu-meso-2-6-diaminopimeloyl-D-ala-D-ala  (cytosol)
   Genes: THA_RS05785
   KEGG R05032

5. Undecaprenyl-diphospho-N-acetylmuramoyl-(N-acetylglucosamine)-, EC 6.3.1.2
   ATP + NH3 + Undecaprenyl-diphospho-N-acetylmuramoyl--N-acetylglucosamine-L-ala-D-glu-meso-2-6-diaminopimeloyl-D-ala-D-ala → ADP + Phosphate + H+ + Undecaprenyl-diphospho-N-acetylmuramoyl-(N-acetylglucosamine)-L-alanyl-D-glutaminyl-meso-2,6-diaminopimeloyl-D-alanyl-D-alanine  (cytosol)
   Genes: THA_RS09275 and THA_RS06305

6. UDP-N-acetyl-D-glucosamine:N-acetyl-alpha-D-muramyl(oyl-L-Ala-gamma-D-Glu-L-Lys-D-Ala-D-Ala)-diphosphoundecaprenol 4-beta-N-acetylglucosaminlytransferase, EC 2.4.1.227
   UDP-N-acetylglucosamine + MurAc(oyl-L-Ala-D-gamma-Glu-L-Lys-D-Ala-D-Ala)-diphospho- undecaprenol ⇌ UDP + Undecaprenyl-diphospho-N-acetylmuramoyl-(N-acetylglucosamine)-L-alanyl-gamma-D-glutamyl-L-lysyl-D-alanyl-D-alanine  (cytosol)
   Genes: THA_RS05785
   KEGG R05662

7. Undecaprenyl-diphospho-N-acetylmuramoyl-(N-acetylglucosamine)-L-alanyl-gamma-D-glutamyl-L-lysyl-D-alanyl-D-alanine:ammonia ligase (ADP-forming), EC 6.3.5.-
   ATP + NH3 + Undecaprenyl-diphospho-N-acetylmuramoyl-(N-acetylglucosamine)-L-alanyl-gamma-D-glutamyl-L-lysyl-D-alanyl-D-alanine → ADP + Phosphate + H+ + Undecaprenyl-diphospho-N-acetylmuramoyl-(N-acetylglucosamine)-L-alanyl-D-isoglutaminyl-L-lysyl-D-alanyl-D-alanine  (cytosol)
   Genes: THA_RS09275 and THA_RS06305
   KEGG R05030